SRR9220420.asm1 (Gibbons-Lab/2021_microbiome_course_data): Transport, Inner Membrane (part 2 of 2)
Organism: an organism or community that the file does not name
173 reactions and 97 genes.
The model file names no subsystems; reactions are grouped by the subsystem or pathway that their identifiers have in BiGG, VMH, KEGG or MetaCyc, so a group may be only a fragment of its pathway.

- ATP [cytosol] + H2O [cytosol] + Ornithine [periplasm] -> ADP [cytosol] + H+ [cytosol] + Ornithine [cytosol] + Phosphate [cytosol]. Ornithine transport via ABC system (periplasm) (EC 3.6.3.21), encoded by k141_48_27 or (k141_25_109 and k141_70_63) or (k141_48_27 and k141_48_28 and k141_48_29 and k141_48_92).
- ATP [cytosol] + H2O [cytosol] + 1,2-didodecanoyl-sn-glycerol 3-phosphate [cytosol] -> ADP [cytosol] + H+ [cytosol] + 1,2-didodecanoyl-sn-glycerol 3-phosphate [periplasm] + Phosphate [cytosol]. Phosphatidate transport via ABC system (n-C12:0, periplasm), encoded by k141_47_10 or k141_48_59 or k141_49_62 or k141_70_48.
- ATP [cytosol] + H2O [cytosol] + 1,2-ditetradecanoyl-sn-glycerol 3-phosphate [cytosol] -> ADP [cytosol] + H+ [cytosol] + 1,2-ditetradecanoyl-sn-glycerol 3-phosphate [periplasm] + Phosphate [cytosol]. Phosphatidate transport via ABC system (n-C14:0, periplasm), encoded by k141_48_59 or k141_49_62 or k141_70_48.
- ATP [cytosol] + H2O [cytosol] + 1,2-ditetradec-7-enoyl-sn-glycerol 3-phosphate [cytosol] -> ADP [cytosol] + H+ [cytosol] + 1,2-ditetradec-7-enoyl-sn-glycerol 3-phosphate [periplasm] + Phosphate [cytosol]. Phosphatidate transport via ABC system (n-C14:1, periplasm), encoded by k141_48_59 or k141_49_62 or k141_70_48.
- ATP [cytosol] + H2O [cytosol] + 1,2-dihexadecanoyl-sn-glycerol 3-phosphate [cytosol] -> ADP [cytosol] + H+ [cytosol] + 1,2-dihexadecanoyl-sn-glycerol 3-phosphate [periplasm] + Phosphate [cytosol]. Phosphatidate transport via ABC system (n-C16:0, periplasm), encoded by k141_47_10 or k141_48_59 or k141_49_62 or k141_70_48.
- ATP [cytosol] + H2O [cytosol] + 1,2-dihexadec-9-enoyl-sn-glycerol 3-phosphate [cytosol] -> ADP [cytosol] + H+ [cytosol] + 1,2-dihexadec-9-enoyl-sn-glycerol 3-phosphate [periplasm] + Phosphate [cytosol]. Phosphatidate transport via ABC system (n-C16:1, periplasm), encoded by k141_47_10 or k141_48_59 or k141_49_62 or k141_70_48.
- ATP [cytosol] + H2O [cytosol] + 1,2-dioctadecanoyl-sn-glycerol 3-phosphate [cytosol] -> ADP [cytosol] + H+ [cytosol] + 1,2-dioctadecanoyl-sn-glycerol 3-phosphate [periplasm] + Phosphate [cytosol]. Phosphatidate transport via ABC system (n-C18:0, periplasm), encoded by k141_47_10 or k141_48_59 or k141_49_62 or k141_70_48.
- ATP [cytosol] + H2O [cytosol] + 1,2-dioctadec-11-enoyl-sn-glycerol 3-phosphate [cytosol] -> ADP [cytosol] + H+ [cytosol] + 1,2-dioctadec-11-enoyl-sn-glycerol 3-phosphate [periplasm] + Phosphate [cytosol]. Phosphatidate transport via ABC system (n-C18:1, periplasm), encoded by k141_47_10 or k141_48_59 or k141_49_62 or k141_70_48.
- ATP [cytosol] + H2O [cytosol] + Phosphatidylethanolamine (didodecanoyl, n-C12:0) [cytosol] -> ADP [cytosol] + H+ [cytosol] + Phosphatidylethanolamine (didodecanoyl, n-C12:0) [periplasm] + Phosphate [cytosol]. Phosphatidylethanolamine transport via ABC system (n-C12:0, periplasm), encoded by k141_47_10 or k141_48_59 or k141_49_62 or k141_70_48.
- ATP [cytosol] + H2O [cytosol] + Phosphatidylethanolamine (ditetradec-7-enoyl, n-C14:1) [cytosol] -> ADP [cytosol] + H+ [cytosol] + Phosphatidylethanolamine (ditetradec-7-enoyl, n-C14:1) [periplasm] + Phosphate [cytosol]. Phosphatidylethanolamine transport via ABC system (n-C14:1, periplasm), encoded by k141_47_10 or k141_48_59 or k141_49_62 or k141_70_48.
- ATP [cytosol] + H2O [cytosol] + Phosphatidylethanolamine (dihexadec-9enoyl, n-C16:1) [cytosol] -> ADP [cytosol] + H+ [cytosol] + Phosphatidylethanolamine (dihexadec-9enoyl, n-C16:1) [periplasm] + Phosphate [cytosol]. Phosphatidylethanolamine transport via ABC system (n-C16:1, periplasm), encoded by k141_47_10 or k141_48_59 or k141_49_62 or k141_70_48.
- ATP [cytosol] + H2O [cytosol] + Phosphatidylglycerol (didodecanoyl, n-C12:0) [cytosol] -> ADP [cytosol] + H+ [cytosol] + Phosphatidylglycerol (didodecanoyl, n-C12:0) [periplasm] + Phosphate [cytosol]. Phosphatidylglycerol transport via ABC system (n-C12:0, periplasm), encoded by k141_47_10 or k141_48_59 or k141_49_62 or k141_70_48.
- ATP [cytosol] + H2O [cytosol] + Phosphatidylglycerol (ditetradecanoyl, n-C14:0) [cytosol] -> ADP [cytosol] + H+ [cytosol] + Phosphatidylglycerol (ditetradecanoyl, n-C14:0) [periplasm] + Phosphate [cytosol]. Phosphatidylglycerol transport via ABC system (n-C14:0, periplasm), encoded by k141_47_10 or k141_48_59 or k141_49_62 or k141_70_48.
- ATP [cytosol] + H2O [cytosol] + Phosphatidylglycerol (ditetradec-7-enoyl, n-C14:1) [cytosol] -> ADP [cytosol] + H+ [cytosol] + Phosphatidylglycerol (ditetradec-7-enoyl, n-C14:1) [periplasm] + Phosphate [cytosol]. Phosphatidylglycerol transport via ABC system (n-C14:1, periplasm), encoded by k141_47_10 or k141_48_59 or k141_49_62 or k141_70_48.
- ATP [cytosol] + H2O [cytosol] + Phosphatidylglycerol (dihexadecanoyl, n-C16:0) [cytosol] -> ADP [cytosol] + H+ [cytosol] + Phosphatidylglycerol (dihexadecanoyl, n-C16:0) [periplasm] + Phosphate [cytosol]. Phosphatidylglycerol transport via ABC system (n-C16:0, periplasm), encoded by k141_47_10 or k141_48_59 or k141_49_62 or k141_70_48.
- ATP [cytosol] + H2O [cytosol] + Phosphatidylglycerol (dihexadec-9-enoyl, n-C16:1) [cytosol] -> ADP [cytosol] + H+ [cytosol] + Phosphatidylglycerol (dihexadec-9-enoyl, n-C16:1) [periplasm] + Phosphate [cytosol]. Phosphatidylglycerol transport via ABC system (n-C16:1, periplasm), encoded by k141_47_10 or k141_48_59 or k141_49_62 or k141_70_48.
- ATP [cytosol] + H2O [cytosol] + Phosphatidylglycerol (dioctadecanoyl, n-C18:0) [cytosol] -> ADP [cytosol] + H+ [cytosol] + Phosphatidylglycerol (dioctadecanoyl, n-C18:0) [periplasm] + Phosphate [cytosol]. Phosphatidylglycerol transport via ABC system (n-C18:0, periplasm), encoded by k141_47_10 or k141_48_59 or k141_49_62 or k141_70_48.
- ATP [cytosol] + H2O [cytosol] + Phosphatidylglycerol (dioctadec-11-enoyl, n-C18:1) [cytosol] -> ADP [cytosol] + H+ [cytosol] + Phosphatidylglycerol (dioctadec-11-enoyl, n-C18:1) [periplasm] + Phosphate [cytosol]. Phosphatidylglycerol transport via ABC system (n-C18:1, periplasm), encoded by k141_47_10 or k141_48_59 or k141_49_62 or k141_70_48.
- ATP [cytosol] + H2O [cytosol] + Phosphatidylglycerophosphate (didodecanoyl, n-C12:0) [cytosol] -> ADP [cytosol] + H+ [cytosol] + Phosphatidylglycerophosphate (didodecanoyl, n-C12:0) [periplasm] + Phosphate [cytosol]. Phosphatidylglycerophosphate transport via ABC system (n-C12:0, periplasm), encoded by k141_47_10 or k141_48_59 or k141_49_62 or k141_70_48.
- ATP [cytosol] + H2O [cytosol] + Phosphatidylglycerophosphate (ditetradecanoyl, n-C14:0) [cytosol] -> ADP [cytosol] + H+ [cytosol] + Phosphatidylglycerophosphate (ditetradecanoyl, n-C14:0) [periplasm] + Phosphate [cytosol]. Phosphatidylglycerophosphate transport via ABC system (n-C14:0, periplasm), encoded by k141_47_10 or k141_48_59 or k141_49_62 or k141_70_48.
- ATP [cytosol] + H2O [cytosol] + Phosphatidylglycerophosphate (ditetradec-7-enoyl, n-C14:1) [cytosol] -> ADP [cytosol] + H+ [cytosol] + Phosphatidylglycerophosphate (ditetradec-7-enoyl, n-C14:1) [periplasm] + Phosphate [cytosol]. Phosphatidylglycerophosphate transport via ABC system (n-C14:1, periplasm), encoded by k141_47_10 or k141_48_59 or k141_49_62 or k141_70_48.
- ATP [cytosol] + H2O [cytosol] + Phosphatidylglycerophosphate (dihexadecanoyl, n-C16:0) [cytosol] -> ADP [cytosol] + H+ [cytosol] + Phosphatidylglycerophosphate (dihexadecanoyl, n-C16:0) [periplasm] + Phosphate [cytosol]. Phosphatidylglycerophosphate transport via ABC system (n-C16:0, periplasm), encoded by k141_47_10 or k141_48_59 or k141_49_62 or k141_70_48.
- ATP [cytosol] + H2O [cytosol] + Phosphatidylglycerophosphate (dihexadec-9-enoyl, n-C16:1) [cytosol] -> ADP [cytosol] + H+ [cytosol] + Phosphatidylglycerophosphate (dihexadec-9-enoyl, n-C16:1) [periplasm] + Phosphate [cytosol]. Phosphatidylglycerophosphate transport via ABC system (n-C16:1, periplasm), encoded by k141_47_10 or k141_48_59 or k141_49_62 or k141_70_48.
- ATP [cytosol] + H2O [cytosol] + Phosphatidylglycerophosphate (dioctadecanoyl, n-C18:0) [cytosol] -> ADP [cytosol] + H+ [cytosol] + Phosphatidylglycerophosphate (dioctadecanoyl, n-C18:0) [periplasm] + Phosphate [cytosol]. Phosphatidylglycerophosphate transport via ABC system (n-C18:0, periplasm), encoded by k141_47_10 or k141_48_59 or k141_49_62 or k141_70_48.
- ATP [cytosol] + H2O [cytosol] + Phosphatidylglycerophosphate (dioctadec-11-enoyl, n-C18:1) [cytosol] -> ADP [cytosol] + H+ [cytosol] + Phosphatidylglycerophosphate (dioctadec-11-enoyl, n-C18:1) [periplasm] + Phosphate [cytosol]. Phosphatidylglycerophosphate transport via ABC system (n-C18:1, periplasm), encoded by k141_47_10 or k141_48_59 or k141_49_62 or k141_70_48.
- ATP [cytosol] + H2O [cytosol] + L-Prolinylglycine [periplasm] -> ADP [cytosol] + H+ [cytosol] + Phosphate [cytosol] + L-Prolinylglycine [cytosol]. L-Prolinylglycine (Pro-Gly) transport via ABC system (periplasm), encoded by (k141_71_30 and k141_71_31 and k141_71_32 and k141_71_33) or (k141_71_13 and k141_71_30 and k141_71_31 and k141_71_32 and k141_71_33).
- ATP [cytosol] + H2O [cytosol] + L-Proline [periplasm] -> ADP [cytosol] + H+ [cytosol] + Phosphate [cytosol] + L-Proline [cytosol]. L-proline transport via ABC system (periplasm), encoded by k141_25_72 or k141_72_58 or (k141_25_108 and k141_70_62 and k141_70_64) or (k141_52_12 and k141_52_13 and k141_52_15).
- ATP [cytosol] + H2O [cytosol] + Putrescine [periplasm] -> ADP [cytosol] + H+ [cytosol] + Phosphate [cytosol] + Putrescine [cytosol]. Putrescine transport via ABC system (periplasm) (EC 3.6.3.31), encoded by k141_15_1 or k141_25_25 or k141_25_72 or k141_26_78 or k141_32_39 or k141_46_14 or k141_62_7.
- P-methyltoluene [periplasm] -> P-methyltoluene [cytosol]. P methyltoluene passive diffusion, no gene assigned.
- 3 Hydroxy 4Z decenic acid [periplasm] <-> 3 Hydroxy 4Z decenic acid [cytosol]. R 3 Hydroxy acid transport diffusion C101   periplasm, no gene assigned.
- ATP [cytosol] + H2O [cytosol] + D-Ribose [periplasm] -> ADP [cytosol] + H+ [cytosol] + Phosphate [cytosol] + D-Ribose [cytosol]. D-ribose transport via ABC system (periplasm) (EC 3.6.3.17), encoded by k141_26_62 or k141_49_51 or k141_54_44.
- ATP [cytosol] + H2O [cytosol] + Salmochelin-S4 [cytosol] -> ADP [cytosol] + H+ [cytosol] + Phosphate [cytosol] + Salmochelin-S4 [periplasm]. Salmochelin S4 transport via ABC system periplasm, encoded by k141_48_69 or k141_49_62.
- ATP [cytosol] + H2O [cytosol] + Sulfite [periplasm] -> ADP [cytosol] + H+ [cytosol] + Phosphate [cytosol] + Sulfite [cytosol]. Sulfite transport via ABC system (periplasm), encoded by k141_52_13.
- Phosphoenolpyruvate [cytosol] + Sucrose [periplasm] -> Pyruvate [cytosol] + Sucrose 6-phosphate [cytosol]. Sucrose transport via PEP:Pyr  (periplasm), encoded by k141_56_18 or (k141_24_25 and k141_34_53) or (k141_1_58 and k141_24_25 and k141_34_53).
- Phosphoenolpyruvate [cytosol] + D-Tagatose [periplasm] -> Pyruvate [cytosol] + D-Tagatose-1-phosphate [cytosol]. D Tagatose transport via PEPPyr PTS periplasm, encoded by k141_34_53 and k141_34_55.
- ATP [cytosol] + H2O [cytosol] + L-Threonine [periplasm] -> ADP [cytosol] + H+ [cytosol] + Phosphate [cytosol] + L-Threonine [cytosol]. L-threonine transport via ABC system (periplasm), encoded by k141_52_12 and k141_52_13 and k141_52_14 and k141_52_15.
- 2 4 6 Trinitrotoluene [periplasm] -> 2 4 6 Trinitrotoluene [cytosol]. Trinitrotoluene transport via diffusion  periplasm to cytosol  irreversible, no gene assigned.
- Toluene [periplasm] -> Toluene [cytosol]. Toluene transport via diffusion, no gene assigned.
- Phosphoenolpyruvate [cytosol] + Trehalose [periplasm] -> Pyruvate [cytosol] + Alpha,alpha'-Trehalose 6-phosphate [cytosol]. Trehalose transport via PEP:Pyr PTS (periplasm) (EC 2.7.1.69), encoded by k141_68_10 or (k141_24_25 and k141_34_53) or (k141_24_25 and k141_49_71) or (k141_24_25 and k141_34_53 and k141_49_71).
- H+ [periplasm] + Tetracycline [periplasm] -> H+ [cytosol] + Tetracycline [cytosol]. Tetracycline transport, no gene assigned.
- H+ [periplasm] + Uracil [periplasm] -> H+ [cytosol] + Uracil [cytosol]. Uracil transport in via proton symport (periplasm), encoded by k141_20_11 or k141_26_30.
- Urea [periplasm] <-> Urea [cytosol]. Urea transport via facilitate diffusion (periplasm), no gene assigned.
- ATP [cytosol] + H2O [cytosol] + L-Valine [periplasm] -> ADP [cytosol] + H+ [cytosol] + Phosphate [cytosol] + L-Valine [cytosol]. L-valine transport via ABC system (periplasm), encoded by (k141_25_108 and k141_70_62 and k141_70_64) or (k141_52_12 and k141_52_13 and k141_52_14) or (k141_52_12 and k141_52_13 and k141_52_14 and k141_52_15).
- H+ [periplasm] + L-Valine [periplasm] -> H+ [cytosol] + L-Valine [cytosol]. L-valine reversible transport via proton symport (periplasm), encoded by k141_32_34.
- H+ [periplasm] + Xanthine [periplasm] -> H+ [cytosol] + Xanthine [cytosol]. Xanthine transport in via proton symport (periplasm), encoded by k141_20_11 or k141_26_30.
- Xanthine [periplasm] <-> Xanthine [cytosol]. Xanthine reversible transport (periplasm), no gene assigned.
- ATP [cytosol] + H2O [cytosol] + (2R,4S)-2-methyl-2,3,3,4-tetrahydroxytetrahydrofuran [periplasm] -> ADP [cytosol] + H+ [cytosol] + (2R,4S)-2-methyl-2,3,3,4-tetrahydroxytetrahydrofuran [cytosol] + Phosphate [cytosol]. Autoinducer-2 ABC transporter, encoded by k141_63_35.
- (2R,4S)-2-methyl-2,3,3,4-tetrahydroxytetrahydrofuran [cytosol] -> (2R,4S)-2-methyl-2,3,3,4-tetrahydroxytetrahydrofuran [periplasm]. Quorum signal AI-2 exporter, no gene assigned.
- L-Arabinose [periplasm] + H+ [periplasm] -> L-Arabinose [cytosol] + H+ [cytosol]. L-arabinose transport via proton symport (periplasm), no gene assigned.
- L-Arabinose [cytosol] + H+ [periplasm] -> L-Arabinose [periplasm] + H+ [cytosol]. L-arabinose transport via proton antiport (periplasm), encoded by k141_25_12.
- Arsenate [periplasm] + H+ [periplasm] -> Arsenate [cytosol] + H+ [cytosol]. Arsenate reversible transport via symport (periplasm), encoded by k141_32_71.
- Arsenate [cytosol] + Sodium [periplasm] -> Arsenate [periplasm] + Sodium [cytosol]. Arsenate transporter via sodium antiport (periplasm), no gene assigned.
- 1,5-Diaminopentane [cytosol] + H+ [periplasm] + L-Lysine [periplasm] -> 1,5-Diaminopentane [periplasm] + H+ [cytosol] + L-Lysine [cytosol]. Lysine/Cadaverine antiporter (periplasm), no gene assigned.
- H+ [periplasm] + L-Lysine [cytosol] -> H+ [cytosol] + L-Lysine [periplasm]. L-lysine transport out via proton antiport (cytoplasm to periplasm), no gene assigned.
- ATP [cytosol] + H2O [cytosol] + L-Lysine [periplasm] -> ADP [cytosol] + H+ [cytosol] + L-Lysine [cytosol] + Phosphate [cytosol]. L-lysine transport via ABC system (periplasm) (EC 3.6.3.21), encoded by k141_48_27 or (k141_25_108 and k141_25_109) or (k141_25_109 and k141_70_63) or (k141_48_92 and k141_72_28) or (k141_48_27 and k141_48_28 and k141_48_29 and k141_48_92).
- ATP [cytosol] + D-Carnitine [periplasm] + H2O [cytosol] -> ADP [cytosol] + D-Carnitine [cytosol] + H+ [cytosol] + Phosphate [cytosol]. D-carnitine transport via ABC system (periplasm), encoded by k141_25_72.
- D-Carnitine [cytosol] + L-Carnitine [periplasm] -> D-Carnitine [periplasm] + L-Carnitine [cytosol]. L-carnitine/D-carnitine antiporter (periplasm), no gene assigned.
- ATP [cytosol] + Chromate [periplasm] + H2O [cytosol] -> ADP [cytosol] + Chromate [cytosol] + H+ [cytosol] + Phosphate [cytosol]. Chromate transport via ABC system (periplasm), encoded by k141_52_13.
- Chromate [cytosol] + H+ [periplasm] -> Chromate [periplasm] + H+ [cytosol]. Chromate transport out via proton antiport (cytoplasm to periplasm), no gene assigned.
- ATP [cytosol] + L-Cysteine [cytosol] + H2O [cytosol] -> ADP [cytosol] + L-Cysteine [periplasm] + H+ [cytosol] + Phosphate [cytosol]. L-cysteine export via ABC system (cytoplasm to periplasm) (EC 3.6.3.21), encoded by (k141_1_33 and k141_49_62) or (k141_36_1 and k141_49_63) or (k141_46_18 and k141_47_9) or (k141_47_9 and k141_49_62) or (k141_49_62 and k141_49_63) or (k141_49_63 and k141_70_48).
- ATP [cytosol] + L-Cysteine [periplasm] + H2O [cytosol] -> ADP [cytosol] + L-Cysteine [cytosol] + H+ [cytosol] + Phosphate [cytosol]. L-cysteine uptake via ABC system (periplasm) (EC 3.6.3.21), encoded by (k141_48_27 and k141_70_63 and k141_72_27) or (k141_48_91 and k141_48_92 and k141_70_63).
- D Arabinose [periplasm] + H+ [periplasm] -> D Arabinose [cytosol] + H+ [cytosol]. D-arabinose transport via proton symport (periplasm), no gene assigned.
- D Arabinose [cytosol] + H+ [periplasm] -> D Arabinose [periplasm] + H+ [cytosol]. D-arabinose transport via proton antiport (periplasm), encoded by k141_25_12.
- Formate [periplasm] + H+ [periplasm] -> Formate [cytosol] + H+ [cytosol]. Formate transport via proton symport (uptake only, periplasm), encoded by k141_32_15.
- Formate [cytosol] -> Formate [periplasm]. Formate transport via diffusion (cytoplasm to periplasm), encoded by k141_32_15.
- ATP [cytosol] + Glycine betaine [periplasm] + H2O [cytosol] -> ADP [cytosol] + Glycine betaine [cytosol] + H+ [cytosol] + Phosphate [cytosol]. Glycine betaine transport via ABC system (periplasm), encoded by k141_1_65 or k141_70_74.
- Glycine betaine [cytosol] + H+ [periplasm] -> Glycine betaine [periplasm] + H+ [cytosol]. Glycine betaine transport via proton antiport (periplasm), no gene assigned.
- Guanosine [periplasm] + H+ [periplasm] -> Guanosine [cytosol] + H+ [cytosol]. Guanosine transport in via proton symport (periplasm), no gene assigned.
- Guanosine [cytosol] + H+ [periplasm] -> Guanosine [periplasm] + H+ [cytosol]. Guanosine transport out via proton antiport (periplasm), encoded by k141_48_34.
- ATP [cytosol] + Reduced glutathione [cytosol] + H2O [cytosol] -> ADP [cytosol] + Reduced glutathione [periplasm] + H+ [cytosol] + Phosphate [cytosol]. Glutathione export via ABC system (cytoplasm to periplasm), encoded by k141_48_69 or (k141_1_33 and k141_49_62) or (k141_36_1 and k141_49_63) or (k141_46_18 and k141_47_9) or (k141_47_9 and k141_49_62) or (k141_49_62 and k141_49_63) or (k141_49_63 and k141_70_48).
- ATP [cytosol] + Reduced glutathione [periplasm] + H2O [cytosol] -> ADP [cytosol] + Reduced glutathione [cytosol] + H+ [cytosol] + Phosphate [cytosol]. Reduced glutathione via ABC system (periplasm), encoded by (k141_71_30 and k141_71_31 and k141_71_32) or (k141_71_30 and k141_71_31 and k141_71_33).
- ATP [cytosol] + H2O [cytosol] + Potassium [periplasm] -> ADP [cytosol] + H+ [periplasm] + Potassium [cytosol] + Phosphate [cytosol]. H+/K+ gastric/non-gastric P-ATPase and ABC ATPase (periplasm) (EC 3.6.3.10, 3.6.3.12), encoded by k141_41_29 and k141_41_30.
- Potassium [cytosol] + Ammonium [periplasm] -> Potassium [periplasm] + Ammonium [cytosol]. Ammonium transport out via K+ antiport (periplasm), encoded by k141_25_102.
- H+ [periplasm] + Lactose [cytosol] -> H+ [cytosol] + Lactose [periplasm]. Lactose transport via proton aniport (periplasm), encoded by k141_25_12.
- H+ [periplasm] + Lactose [periplasm] -> H+ [cytosol] + Lactose [cytosol]. Lactose transport via proton symport (periplasm), no gene assigned.
- H+ [periplasm] + Melibiose [periplasm] -> H+ [cytosol] + Melibiose [cytosol]. Melibiose transport in via symport (periplasm), no gene assigned.
- H+ [periplasm] + Melibiose [cytosol] -> H+ [cytosol] + Melibiose [periplasm]. Melibiose transport in via antiport (periplasm), encoded by k141_25_12.
- Manganese [cytosol] -> Manganese [periplasm]. Manganese transport in via permease (no H+), encoded by k141_25_43.
- H+ [periplasm] + Manganese [periplasm] -> H+ [cytosol] + Manganese [cytosol]. Manganese (Mn+2) transport in via proton symport (periplasm), encoded by k141_1_33 or k141_1_50.
- ATP [cytosol] + H2O [cytosol] + Protoheme [periplasm] -> ADP [cytosol] + H+ [cytosol] + Protoheme [cytosol] + Phosphate [cytosol]. Protoheme transport via ABC system  periplasm to cytosol, encoded by k141_26_62.
- ATP [cytosol] + H2O [cytosol] + Protoheme [cytosol] -> ADP [cytosol] + H+ [cytosol] + Protoheme [periplasm] + Phosphate [cytosol]. Protoheme transport via ABC system (periplasm) (EC 3.6.3.41), encoded by k141_22_38.
- ATP [cytosol] + H2O [cytosol] + Spermidine [periplasm] -> ADP [cytosol] + H+ [cytosol] + Phosphate [cytosol] + Spermidine [cytosol]. Spermidine transport via ABC system (periplasm) (EC 3.6.3.31), encoded by k141_25_25 or k141_26_78 or k141_62_7.
- H+ [periplasm] + Spermidine [cytosol] -> H+ [cytosol] + Spermidine [periplasm]. Spermidine transport out via proton antiport (periplasm), no gene assigned.